One subsystem of KBase model GCF_000253035.1, a genome-scale metabolic model of Parachlamydia acanthamoebae UV-7: 9 reactions and 5 genes.
The model file names no subsystems; reactions are grouped by the subsystem or pathway that their identifiers have in BiGG, VMH, KEGG or MetaCyc, so a group may be only a fragment of its pathway.

1. D-ribulose 5-phosphate formate-lyase (L-3,4-dihydroxybutan-2-one 4-phosphate-forming), EC 4.1.99.12
   D-Ribulose5-phosphate -> Formate + H+ + 3-4-dihydroxy-2-butanone4-phosphate  (cytosol)
   Genes: PUV_RS06650

2. 5-amino-6-(D-ribitylamino)uracil butanedionetransferase, EC 2.5.1.78
   4--1-D-Ribitylamino-5-aminouracil + 3-4-dihydroxy-2-butanone4-phosphate <-> 2 H2O + Phosphate + H+ + 6-7-Dimethyl-8--1-D-ribityllumazine  (cytosol)
   Genes: PUV_RS06655

3. 6,7-Dimethyl-8-(1-D-ribityl)lumazine:6,7-dimethyl-8-(1-D-ribityl)lumazine 2,3-butanediyltransferase, EC 2.5.1.9
   H+ + 2 6-7-Dimethyl-8--1-D-ribityllumazine -> Riboflavin + 4--1-D-Ribitylamino-5-aminouracil  (cytosol)
   Genes: PUV_RS06645

4. ATP:riboflavin 5'-phosphotransferase, EC 2.7.1.26
   ATP + Riboflavin <-> ADP + FMN + H+  (cytosol)
   Genes: PUV_RS09125

5. ATP:FMN adenylyltransferase, EC 2.7.7.2
   ATP + FMN -> PPi + FAD  (cytosol)
   Genes: PUV_RS09125

6. GTP 7,8-8,9-dihydrolase (diphosphate-forming), EC 3.5.4.25
   3 H2O + GTP -> PPi + Formate + 3 H+ + 2,5-Diamino-6-(5'-phosphoribosylamino)-4-pyrimidineone  (cytosol)
   Genes: PUV_RS06650

7. 2,5-Diamino-6-hydroxy-4-(5-phosphoribosylamino)-pyrimidine 2-aminohydrolase, EC 3.5.4.26
   H2O + H+ + 2,5-Diamino-6-(5'-phosphoribosylamino)-4-pyrimidineone -> NH3 + 5-Amino-6--5-phosphoribosylaminouracil  (cytosol)
   Genes: PUV_RS06850

8. 5-amino-6-(5-phosphoribitylamino)uracil:NADP+ 1'-oxidoreductase, EC 1.1.1.193
   NADP + 5-Amino-6--5-phosphoribitylaminouracil <-> NADPH + H+ + 5-Amino-6--5-phosphoribosylaminouracil  (cytosol)
   Genes: PUV_RS06850

9. pyrimidine phosphatase, EC 3.1.3.-, 3.1.3.104
   H2O + 5-Amino-6--5-phosphoribitylaminouracil -> Phosphate + 4--1-D-Ribitylamino-5-aminouracil  (cytosol)

Subsystem: Riboflavin metabolism